L_lactis_NZ9000 (DriesClose/Validation-PaRMMoSaHN): uracil degradation I (reductive)
Organism: an organism or community that the file does not name
3 reactions and 1 gene.

- NADP + Hydrouracil <-> H+ + NADPH + Uracil in the cytosol. 5,6-Dihydrouracil:NADP+ oxidoreductase (EC 1.3.1.2), encoded by KDHFCO_06170.
- NADP + Dihydrothymine <-> H+ + NADPH + Thymine in the cytosol. 5,6-Dihydrothymine:NADP+ oxidoreductase (EC 1.3.1.2), encoded by KDHFCO_06170.
- H+ + NADPH + 5-FU <-> NADP + 5-Fluorodihydrouracil in the cytosol. 5,6-dihydro-5-fluorouracil:NADP+ 5-oxidoreductase (EC 1.3.1.2), encoded by KDHFCO_06170.